A KEGG organism pathway
Organism: Labrenzia sp. VG12 (Prokaryotes > Bacteria > Alphaproteobacteria > Labrenzia)
The steps and any description are KEGG's general ones. This genome's genes are matched to them by orthology.

[Reactions]
- UDP-N-acetyl-alpha-D-glucosamine => UDP-N-acetyl-3-(1-carboxyvinyl)-D-glucosamine. Phosphoenolpyruvate + UDP-N-acetyl-alpha-D-glucosamine <=> UDP-N-acetyl-3-(1-carboxyvinyl)-D-glucosamine + Orthophosphate (R00660, EC 2.5.1.7). Catalysed by UDP-N-acetylglucosamine 1-carboxyvinyltransferase: murA (CHH27_27340).
- UDP-N-acetyl-3-(1-carboxyvinyl)-D-glucosamine => UDP-N-acetylmuramate. UDP-N-acetylmuramate + NAD+ <=> UDP-N-acetyl-3-(1-carboxyvinyl)-D-glucosamine + NADH + H+ (R03191, EC 1.3.1.98). Catalysed by UDP-N-acetylmuramate dehydrogenase: CHH27_11385.
- UDP-N-acetylmuramate => UDP-N-acetylmuramoyl-L-alanine. ATP + UDP-N-acetylmuramate + L-Alanine <=> ADP + Orthophosphate + UDP-N-acetylmuramoyl-L-alanine (R03193, EC 6.3.2.8). Catalysed by UDP-N-acetylmuramate--alanine ligase: CHH27_11390.
- UDP-N-acetylmuramoyl-L-alanine => UDP-N-acetylmuramoyl-L-alanyl-D-glutamate. ATP + UDP-N-acetylmuramoyl-L-alanine + D-Glutamate <=> ADP + Orthophosphate + UDP-N-acetylmuramoyl-L-alanyl-D-glutamate (R02783, EC 6.3.2.9). Catalysed by UDP-N-acetylmuramoylalanine--D-glutamate ligase: CHH27_11405.
- UDP-N-acetylmuramoyl-L-alanyl-gamma-D-glutamyl-L-lysine + D-Alanyl-D-alanine => UDPMurNAc(oyl-L-Ala-D-gamma-Glu-L-Lys-D-Ala-D-Ala). ATP + UDP-N-acetylmuramoyl-L-alanyl-gamma-D-glutamyl-L-lysine + D-Alanyl-D-alanine <=> ADP + Orthophosphate + UDPMurNAc(oyl-L-Ala-D-gamma-Glu-L-Lys-D-Ala-D-Ala) (R04573, EC 6.3.2.10). Catalysed by UDP-N-acetylmuramoyl-tripeptide--D-alanyl-D-alanine ligase: CHH27_11415.
- UDPMurNAc(oyl-L-Ala-D-gamma-Glu-L-Lys-D-Ala-D-Ala) + di-trans,poly-cis-Undecaprenyl phosphate => MurAc(oyl-L-Ala-D-gamma-Glu-L-Lys-D-Ala-D-Ala)-diphospho-undecaprenol. UDPMurNAc(oyl-L-Ala-D-gamma-Glu-L-Lys-D-Ala-D-Ala) + di-trans,poly-cis-Undecaprenyl phosphate <=> UMP + MurAc(oyl-L-Ala-D-gamma-Glu-L-Lys-D-Ala-D-Ala)-diphospho-undecaprenol (R05629, EC 2.7.8.13). Catalysed by phospho-N-acetylmuramoyl-pentapeptide-transferase: CHH27_11410.
- MurAc(oyl-L-Ala-D-gamma-Glu-L-Lys-D-Ala-D-Ala)-diphospho-undecaprenol => Undecaprenyl-diphospho-N-acetylmuramoyl-(N-acetylglucosamine)-L-alanyl-gamma-D-glutamyl-L-lysyl-D-alanyl-D-alanine. MurAc(oyl-L-Ala-D-gamma-Glu-L-Lys-D-Ala-D-Ala)-diphospho-undecaprenol + UDP-N-acetyl-alpha-D-glucosamine <=> Undecaprenyl-diphospho-N-acetylmuramoyl-(N-acetylglucosamine)-L-alanyl-gamma-D-glutamyl-L-lysyl-D-alanyl-D-alanine + UDP (R05662, EC 2.4.1.227). Catalysed by UDP-N-acetylglucosamine--N-acetylmuramyl-(pentapeptide) pyrophosphoryl-undecaprenol N-acetylglucosamine transferase: murG (CHH27_11395).
- UDP-N-acetylmuramoyl-L-alanyl-D-glutamate => UDP-N-acetylmuramoyl-L-alanyl-gamma-D-glutamyl-meso-2,6-diaminopimelate. ATP + UDP-N-acetylmuramoyl-L-alanyl-D-glutamate + meso-2,6-Diaminoheptanedioate <=> ADP + Orthophosphate + UDP-N-acetylmuramoyl-L-alanyl-gamma-D-glutamyl-meso-2,6-diaminopimelate (R02788, EC 6.3.2.13). Catalysed by UDP-N-acetylmuramoyl-L-alanyl-D-glutamate--2,6-diaminopimelate ligase: CHH27_11420.
- UDP-N-acetylmuramoyl-L-alanyl-gamma-D-glutamyl-meso-2,6-diaminopimelate + D-Alanyl-D-alanine => UDP-N-acetylmuramoyl-L-alanyl-D-glutamyl-6-carboxy-L-lysyl-D-alanyl-D-alanine. ATP + UDP-N-acetylmuramoyl-L-alanyl-gamma-D-glutamyl-meso-2,6-diaminopimelate + D-Alanyl-D-alanine <=> ADP + Orthophosphate + UDP-N-acetylmuramoyl-L-alanyl-D-glutamyl-6-carboxy-L-lysyl-D-alanyl-D-alanine (R04617, EC 6.3.2.10). Catalysed by UDP-N-acetylmuramoyl-tripeptide--D-alanyl-D-alanine ligase: CHH27_11415.
- UDP-N-acetylmuramoyl-L-alanyl-D-glutamyl-6-carboxy-L-lysyl-D-alanyl-D-alanine + di-trans,poly-cis-Undecaprenyl phosphate => Undecaprenyl-diphospho-N-acetylmuramoyl-L-alanyl-D-glutamyl-meso-2,6-diaminopimeloyl-D-alanyl-D-alanine. UDP-N-acetylmuramoyl-L-alanyl-D-glutamyl-6-carboxy-L-lysyl-D-alanyl-D-alanine + di-trans,poly-cis-Undecaprenyl phosphate <=> UMP + Undecaprenyl-diphospho-N-acetylmuramoyl-L-alanyl-D-glutamyl-meso-2,6-diaminopimeloyl-D-alanyl-D-alanine (R05630, EC 2.7.8.13). Catalysed by phospho-N-acetylmuramoyl-pentapeptide-transferase: CHH27_11410.
- Undecaprenyl-diphospho-N-acetylmuramoyl-L-alanyl-D-glutamyl-meso-2,6-diaminopimeloyl-D-alanyl-D-alanine => Undecaprenyl-diphospho-N-acetylmuramoyl-(N-acetylglucosamine)-L-alanyl-D-glutamyl-meso-2,6-diaminopimeloyl-D-alanyl-D-alanine. Undecaprenyl-diphospho-N-acetylmuramoyl-L-alanyl-D-glutamyl-meso-2,6-diaminopimeloyl-D-alanyl-D-alanine + UDP-N-acetyl-alpha-D-glucosamine <=> Undecaprenyl-diphospho-N-acetylmuramoyl-(N-acetylglucosamine)-L-alanyl-D-glutamyl-meso-2,6-diaminopimeloyl-D-alanyl-D-alanine + UDP (R05032, EC 2.4.1.227). Catalysed by UDP-N-acetylglucosamine--N-acetylmuramyl-(pentapeptide) pyrophosphoryl-undecaprenol N-acetylglucosamine transferase: murG.
- UDP-N-acetyl-3-(1-carboxyvinyl)-D-glucosamine => UDP-N-acetylmuramate. UDP-N-acetylmuramate + NADP+ <=> UDP-N-acetyl-3-(1-carboxyvinyl)-D-glucosamine + NADPH + H+ (R03192, EC 1.3.1.98). Catalysed by UDP-N-acetylmuramate dehydrogenase: CHH27_11385.
- D-Alanine <=> D-Alanyl-D-alanine. ATP + 2 D-Alanine <=> ADP + Orthophosphate + D-Alanyl-D-alanine (R01150, EC 6.3.2.4). Catalysed by D-alanine-D-alanine ligase: CHH27_05995, CHH27_11380.
- trans,trans-Farnesyl diphosphate => di-trans,poly-cis-Undecaprenyl diphosphate. trans,trans-Farnesyl diphosphate + 8 Isopentenyl diphosphate <=> di-trans,poly-cis-Undecaprenyl diphosphate + 8 Diphosphate (R06447, EC 2.5.1.31). Catalysed by undecaprenyl diphosphate synthase: CHH27_06780.
- di-trans,poly-cis-Undecaprenyl diphosphate => di-trans,poly-cis-Undecaprenyl phosphate. di-trans,poly-cis-Undecaprenyl diphosphate + H2O <=> di-trans,poly-cis-Undecaprenyl phosphate + Orthophosphate (R05627, EC 3.6.1.27). Catalysed by undecaprenyl-diphosphatase: CHH27_23230.

[Other genes on the map]
- CHH27_18880: monofunctional biosynthetic peptidoglycan transglycosylase [K03814; EC 2.4.99.28]
- CHH27_07115: penicillin-binding protein [K05366; EC 2.4.99.28, 3.4.16.4]
- CHH27_08575: penicillin-binding protein [K05366; EC 2.4.99.28, 3.4.16.4]
- CHH27_20180: penicillin-binding protein [K05366; EC 2.4.99.28, 3.4.16.4]
- pbpC (CHH27_02005): penicillin-binding protein 1C [K05367; EC 2.4.99.28]
- CHH27_11425: cell division protein [K03587; EC 3.4.16.4]
- CHH27_05960: D-alanyl-D-alanine carboxypeptidase [K07258; EC 3.4.16.4]

This pathway is Peptidoglycan biosynthesis - Labrenzia sp. VG12.
KEGG pathway labr00550
Class: Metabolism > Glycan biosynthesis and metabolism
